AGORA 1.03 Proteus penneri ATCC 35198: Purine synthesis
Organism: Proteus penneri ATCC 35198
13 reactions and 24 genes.

- N6-(1,2-Dicarboxyethyl)-AMP <-> AMP + Fumarate in the cytosol. adenylsuccinate lyase (EC 4.3.2.2), encoded by (g.1703.peg.3626 or g.1703.peg.871 or g.1703.peg.413 or g.1703.peg.3892) or (g.1703.peg.3892 or g.1703.peg.871 or g.1703.peg.3626 or g.1703.peg.413).
- (S)-2-[5-Amino-1-(5-phospho-D-ribosyl)imidazole-4-carboxamido]succinate <-> 5-Amino-1-(5-Phospho-D-ribosyl)imidazole-4-carboxamide + Fumarate in the cytosol. adenylosuccinate lyase (EC 4.3.2.2), encoded by (g.1703.peg.3892 or g.1703.peg.3626 or g.1703.peg.871 or g.1703.peg.413) or (g.1703.peg.871 or g.1703.peg.3626 or g.1703.peg.413 or g.1703.peg.3892).
- 10-Formyltetrahydrofolate + 5-Amino-1-(5-Phospho-D-ribosyl)imidazole-4-carboxamide <-> 5-Formamido-1-(5-phospho-D-ribosyl)imidazole-4-carboxamide + 5,6,7,8-Tetrahydrofolate in the cytosol. Phosphoribosylaminoimidazolecarboxamide Formyltransferase (EC 2.1.2.3), encoded by g.1703.peg.977 and g.1703.peg.977.
- Water + IMP <-> 5-Formamido-1-(5-phospho-D-ribosyl)imidazole-4-carboxamide in the cytosol. IMP Cyclohydrolase (EC 2.1.2.3, 3.5.4.10), encoded by g.1703.peg.977 and g.1703.peg.977.
- L-glutamine + Water + 5-Phospho-alpha-D-ribose 1-diphosphate -> L-glutamate(1-) + Diphosphate + 5-Phospho-beta-D-ribosylamine in the cytosol. Glutamine Phosphoribosyldiphosphate Amidotransferase (EC 2.4.2.14), encoded by (g.1703.peg.2496 or g.1703.peg.2380 or g.1703.peg.2924) or g.1703.peg.3981.
- ATP + Glycine + 5-Phospho-beta-D-ribosylamine -> ADP + N1-(5-Phospho-D-ribosyl)glycinamide + proton + hydrogenphosphate in the cytosol. phosphoribosylglycinamide synthetase, encoded by g.1703.peg.509.
- 10-Formyltetrahydrofolate + N1-(5-Phospho-D-ribosyl)glycinamide -> N2-Formyl-N1-(5-phospho-D-ribosyl)glycinamide + proton + 5,6,7,8-Tetrahydrofolate in the cytosol. phosphoribosylglycinamide formyltransferase, irreversible, encoded by g.1703.peg.4166 or g.1703.peg.4166.
- ATP + N2-Formyl-N1-(5-phospho-D-ribosyl)glycinamide + L-glutamine + Water -> ADP + 2-(Formamido)-N1-(5-phospho-D-ribosyl)acetamidine + L-glutamate(1-) + proton + hydrogenphosphate in the cytosol. Phosphoribosylformylglycinamidine Synthase (EC 6.3.5.3), encoded by (g.1703.peg.4688 or g.1703.peg.4401 or g.1703.peg.4075 or g.1703.peg.4339) and (g.1703.peg.4339 or g.1703.peg.4075 or g.1703.peg.4401 or g.1703.peg.4688) and unknown gene.
- ATP + 2-(Formamido)-N1-(5-phospho-D-ribosyl)acetamidine -> ADP + 5-amino-1-(5-phospho-D-ribosyl)imidazole + 2 proton + hydrogenphosphate in the cytosol. phosphoribosylaminoimidazole synthase (EC 6.3.3.1), encoded by g.1703.peg.4112 or g.1703.peg.4112.
- 5-amino-1-(5-phospho-D-ribosyl)imidazole + ATP + Bicarbonate -> 5-amino-1-(5-phospho-D-ribosyl)imidazole-4-carboxylate + ADP + proton + hydrogenphosphate in the cytosol. Phosphoribosylaminoimidazole carboxylase, encoded by (g.1703.peg.4396 or g.1703.peg.4625) and (g.1703.peg.4500 or g.1703.peg.4469).
- 5-amino-1-(5-phospho-D-ribosyl)imidazole-4-carboxylate + L-aspartate(1-) + ATP -> (S)-2-[5-Amino-1-(5-phospho-D-ribosyl)imidazole-4-carboxamido]succinate + ADP + proton + hydrogenphosphate in the cytosol. phosphoribosylaminoimidazolesuccinocarboxamide synthase (EC 6.3.2.6), encoded by g.1703.peg.4583 or g.1703.peg.4112.
- ATP + Formate + N1-(5-Phospho-D-ribosyl)glycinamide -> ADP + N2-Formyl-N1-(5-phospho-D-ribosyl)glycinamide + proton + hydrogenphosphate in the cytosol. GAR transformylase-T (EC 2.1.2, 2.1.2.-), encoded by g.1703.peg.281 or g.1703.peg.44.
- ATP + Inosine -> ADP + proton + IMP in the cytosol. Insosine Kinase (EC 2.7.1.73), encoded by g.1703.peg.526.